Drug metabolism in Staphylococcus aureus M0877
Subsystem of AGORA2 Staphylococcus aureus M0877, a genome-scale metabolic model of Staphylococcus aureus M0877, version 2.01. It holds 4 reactions and 3 genes.

1. 5-aminosalicylic acid acetylation (AC5ASAe)
   5-Aminosalicylic Acid (Mesalamine) [extracellular space] + Acetyl-CoA [cytosol] → N-Acetyl-5-Aminosalicylic Acid [extracellular space] + CoA [cytosol]
   Genes: 1213730.3.514_49.peg

2. Glycerone Phosphate Phosphohydrolase (Fostamatinib) (ALKP_R788e)
   O2 [extracellular space] + R788 (Fostamatinib) [extracellular space] → CO2 [extracellular space] + H+ [cytosol] + phosphate [cytosol] + R406 [extracellular space]
   Genes: 1213730.3.580.peg

3. Cytidine Deaminase (Gemcitabine) (DFDCYTDD)
   Gemcitabine + H2O + H+ → 2,2-Difluorodeoxyuridine + Ammonium  (cytosol)
   Genes: 1213730.3.1592.peg

4. 5-aminosalicylic acid acetylation (ISNZDAe)
   Acetyl-CoA [cytosol] + Isoniazid [extracellular space] ⇌ N-Acetylisoniazid [extracellular space] + CoA [cytosol]
   Genes: 1213730.3.514_49.peg